One subsystem of Fischerella-sp-NIES-3754 (paromita98/RECONSTRUCTION-OF-GENOME-SCALE-METABOLIC-MODEL), a genome-scale metabolic model of an organism or community that the file does not name: 7 reactions and 4 genes.

reaction | equation | compartment | EC | gene rule | PMID
Putrescine:oxygen oxidoreductase (deaminating) | H2O + O2 + Putrescine → H2O2 + NH3 + 4-Aminobutanal | cytosol | 1.4.3.22 | - | -
1H-Imidazole-4-ethanamine:oxygen oxidoreductase (deaminating) (copper-containing) | H2O + O2 + Histamine → H2O2 + NH3 + Imidazole acetaldehyde | cytosol | 1.4.3.22 | - | -
Tryptamine:oxygen oxidoreductase(deaminating)(flavin-containing) | H2O + O2 + Tryptamine → H2O2 + NH3 + Indoleacetaldehyde | cytosol | 1.4.3.4, 1.4.3.9 | - | -
p-cumic alcohol:NAD+ oxidoreductase | H2O + NAD + Betaine aldehyde → 2 H+ + NADH + BET | cytosol | 1.2.1.8 | NZ_AP017305_1_109127_107763 or NZ_AP017305_1_2874649_2876100 or NZ_AP017305_1_5547759_5546338 or NZ_AP017305_1_5583298_5581862 | -
p-Cumic alcohol:NADP+ oxidoreductase | H2O + NADP + Betaine aldehyde ⇌ 2 H+ + NADPH + BET | cytosol | 1.2.1.8 | NZ_AP017305_1_109127_107763 or NZ_AP017305_1_2874649_2876100 or NZ_AP017305_1_5547759_5546338 or NZ_AP017305_1_5583298_5581862 | -
primary-amine oxidase | H2O + O2 + 1,3-Propanediamine → H2O2 + NH3 + 3-Aminopropanal | cytosol | 1.4.3.22 | - | -
rxn03639 | H2O + O2 + N-Methylputrescine → H2O2 + NH3 + 4-Methylaminobutanal | cytosol | 1.4.3.22 | - | -

Subsystem: beta-alanine biosynthesis I